Organism: Saccharomyces cerevisiae S288C
Source: YMDB

Proteins:
Probable 1-acyl-sn-glycerol-3-phosphate acyltransferase (SLC1, YDL052C, P33333); Glycerol-3-phosphate O-acyltransferase 1 (GPT1, YBL011W, P32784); Glycerol-3-phosphate O-acyltransferase 2 (GPT2, YKR067W, P36148); Lysophospholipid acyltransferase (ALE1, YOR175C, Q08548); CDP-diacylglycerol--glycerol-3-phosphate 3-phosphatidyltransferase (PGS1, YCL004W, P25578); Phosphatidate cytidylyltransferase (CDS1, YBR029C, P38221); Cardiolipin synthase (CRD1, YDL142C, Q07560); Lipase 5 (TGL5, YOR081C, Q12043); Lipase 4 (TGL4, YKR089C, P36165); Phosphatidylglycerophosphatase GEP4, mitochondrial (GEP4, YHR100C, P38812); Taz1p (N1NWI7); Cld1p (N1P9W4); Mitochondrial distribution and morphology protein 35 (MDM35, YKL053C-A, O60200); Mitochondrial distribution and morphology protein 10 (MDM10, YAL010C, P18409); Maintenance of mitochondrial morphology protein 1 (MMM1, YLL006W, P41800); Mitochondrial distribution and morphology protein 34 (MDM34, YGL219C, P53083); Phosphatidate cytidylyltransferase, mitochondrial (TAM41, YGR046W, P53230); Protein UPS1, mitochondrial (UPS1, YLR193C, Q05776); Lysophosphatidic acid:oleoyl-CoA acyltransferase 1 (LOA1, YPR139C, Q06508); Mitochondrial distribution and morphology protein 12 (MDM12, YOL009C, Q92328)

Metabolites:
Coenzyme A; Glycerol 3-phosphate; Pyrophosphate; LPA(16:0/0:0); Cytidine triphosphate; Palmityl-CoA; Dihydroxyacetone phosphate; Cytidine monophosphate; NADPH; NADP; hexadec-2-enoyl-CoA; palmitoyl-CoA; hydron; water; phosphate; PA(12:0/16:0); PA(16:0/16:1(9Z)); CL(12:0/16:0/18:1(9Z)/18:1(9Z)); 1-MLCL(0:0/12:0/16:0/18:1(9Z)); 2-MLCL(12:0/16:0/18:1(9Z)/0:0); CDP-DG(12:0/16:0); CDP-DG(18:1(9Z)/18:1(9Z)); PGP(16:0/16:0); PG(16:0/16:0); Glycerone phosphate

Reactions of these enzymes among the pathway's metabolites:
1. PA(12:0/16:0) + Hydrogen Ion + Cytidine triphosphate => Pyrophosphate + CDP-DG(12:0/16:0); enzyme: Phosphatidate cytidylyltransferase (CDS1), Phosphatidate cytidylyltransferase, mitochondrial (TAM41)
2. CDP-DG(12:0/16:0) + Glycerol 3-phosphate => PGP(16:0/16:0) + Hydrogen Ion + Cytidine monophosphate; enzyme: CDP-diacylglycerol--glycerol-3-phosphate 3-phosphatidyltransferase (PGS1)
3. PGP(16:0/16:0) + water => phosphate + PG(16:0/16:0); enzyme: Phosphatidylglycerophosphatase GEP4, mitochondrial (GEP4)
4. PG(16:0/16:0) + CDP-DG(18:1(9Z)/18:1(9Z)) => Cytidine monophosphate + Hydrogen Ion + CL(12:0/16:0/18:1(9Z)/18:1(9Z)); enzyme: Cardiolipin synthase (CRD1)
5. CL(12:0/16:0/18:1(9Z)/18:1(9Z)) => 1-MLCL(0:0/12:0/16:0/18:1(9Z)); enzyme: Cld1p (N1P9W4)
6. 2-MLCL(12:0/16:0/18:1(9Z)/0:0) => CL(12:0/16:0/18:1(9Z)/18:1(9Z)); enzyme: Taz1p (N1NWI7)

Pathway: Cardiolipin Biosynthesis CL(12:0/16:0/18:1(9Z)/18:1(9Z)) (PW007243)